Threonine and Lysine Metabolism in an organism or community that the file does not name
Subsystem of E. coli iJR904 (bioasp/meneco-pp), a genome-scale metabolic model of an organism or community that the file does not name. It holds 13 reactions.
The model file names no subsystems; reactions are grouped by the subsystem or pathway that their identifiers have in BiGG, VMH, KEGG or MetaCyc, so a group may be only a fragment of its pathway.

- asp-L + ATP C10H12N5O13P3 <-> ADP C10H12N5O10P2 + 4-Phospho-L-aspartate in the cytosol. Aspartate kinase (EC 2.7.2.4), no gene assigned.
- L-Aspartate 4-semialdehyde + Nicotinamide adenine dinucleotide phosphate + Phosphate <-> H+ + Nicotinamide adenine dinucleotide phosphate - reduced + 4-Phospho-L-aspartate in the cytosol. Aspartate-semialdehyde dehydrogenase (EC 1.2.1.11), no gene assigned.
- hom-L + Nicotinamide adenine dinucleotide phosphate <-> H+ + Nicotinamide adenine dinucleotide phosphate - reduced + L-Aspartate 4-semialdehyde in the cytosol. Homoserine dehydrogenase (NADPH) (EC 1.1.1.3), no gene assigned.
- L-Aspartate 4-semialdehyde + Pyruvate -> 2,3-Dihydrodipicolinate + H+ + 2 H2O in the cytosol. Dihydrodipicolinate synthase, no gene assigned.
- 2,3-Dihydrodipicolinate + H+ + Nicotinamide adenine dinucleotide phosphate - reduced -> Nicotinamide adenine dinucleotide phosphate + 2,3,4,5-Tetrahydrodipicolinate in the cytosol. Dihydrodipicolinate reductase (NADPH) (EC 1.3.1.26), no gene assigned.
- H2O + Succinyl-CoA + 2,3,4,5-Tetrahydrodipicolinate -> N-Succinyl-2-L-amino-6-oxoheptanedioate + Coenzyme A in the cytosol. Tetrahydrodipicolinate succinylase (EC 2.3.1.117), no gene assigned.
- 2-Oxoglutarate + N-Succinyl-LL-2,6-diaminoheptanedioate <-> glu-L + N-Succinyl-2-L-amino-6-oxoheptanedioate in the cytosol. Succinyldiaminopimelate transaminase (EC 2.6.1.17), no gene assigned.
- ATP C10H12N5O13P3 + hom-L -> ADP C10H12N5O10P2 + H+ + O-Phospho-L-homoserine in the cytosol. Homoserine kinase (EC 2.7.1.39), no gene assigned.
- H2O + O-Phospho-L-homoserine -> thr-L + Phosphate in the cytosol. Threonine synthase (EC 4.2.3.1), no gene assigned.
- H2O + N-Succinyl-LL-2,6-diaminoheptanedioate -> Succinate + 26dap-LL in the cytosol. Succinyl-diaminopimelate desuccinylase (EC 3.5.1.18), no gene assigned.
- 26dap-LL <-> Meso-2,6-Diaminoheptanedioate in the cytosol. Diaminopimelate epimerase (EC 5.1.1.7), no gene assigned.
- Meso-2,6-Diaminoheptanedioate + H+ -> CO2 + lys-L in the cytosol. Diaminopimelate decarboxylase (EC 4.1.1.20), no gene assigned.
- H+ + lys-L -> CO2 + 1,5-Diaminopentane in the cytosol. Lysine decarboxylase (EC 4.1.1.18), no gene assigned.